Path2Models BMID000000142572: Nitrogen metabolism
Organism: Streptococcus agalactiae SA20-06
4 reactions and 4 genes.
The model assigns no subsystems; reactions are grouped by the KEGG pathway of their KEGG reaction, so a group may be only a fragment of its pathway. Arrows are two-way because the pipeline did not curate directions.

1. L-Glutamate:ammonia ligase (ADP-forming), EC 6.3.1.2
   H(+) + L-glutamine zwitterion + ADP + phosphate <-> NH4(+) + ATP + L-glutamate  (intracellular)
   Genes: SaSA20_1470
   KEGG R00253

2. Carbon-dioxide:ammonia ligase (ADP-forming,carbamate-phosphorylating), EC 6.3.4.16
   3 H(+) + carbamoyl phosphate(2-) + 2 ADP + phosphate <-> CO(2) + NH4(+) + H2O + 2 ATP  (intracellular)
   Genes: SaSA20_1722 or SaSA20_1764
   KEGG R00149

3. carbonate hydro-lyase (carbon-dioxide-forming), EC 1.6.5.4, 4.2.1.1
   H(+) + bicarbonate <-> CO(2) + H2O  (intracellular)
   Genes: SaSA20_0109
   KEGG R00132, R10092

4. ATP:carbamate phosphotransferase, EC 2.7.2.2, 6.3.4.16
   ATP + carbamate <-> carbamoyl phosphate(2-) + ADP  (intracellular)
   Genes: SaSA20_1722 or SaSA20_1764
   KEGG R01395